Pathway: Protein export - Campylobacter coli RM4661
KEGG pathway ccy03060
Organism: Campylobacter coli RM4661 (Prokaryotes > Bacteria > Campylobacterota > Campylobacter)
The steps and any description are KEGG's general ones. This genome's genes are matched to them by orthology.
Class: Genetic Information Processing > Folding, sorting and degradation

Genes:
* secA (YSS_04490): preprotein translocase subunit SecA [K03070; EC 7.4.2.8]
* YSS_05915: preprotein translocase subunit SecD [K03072]
* YSS_02175: preprotein translocase subunit SecE [K03073]
* secF (YSS_05910): preprotein translocase subunit SecF [K03074]
* YSS_08490: preprotein translocase subunit SecG [K03075]
* YSS_09585: preprotein translocase subunit SecY [K03076]
* YSS_04280: signal peptidase [K03100; EC 3.4.21.89]
* YSS_01580: signal peptidase [K03101; EC 3.4.23.36]
* YSS_03285: signal recognition particle [K03106; EC 3.6.5.4]
* YSS_06495: fused signal recognition particle receptor [K03110]
* YSS_06325: sec-independent protein translocase protein TatA [K03116]
* YSS_06915: sec-independent protein translocase protein TatB [K03117]
* YSS_06920: sec-independent protein translocase protein TatC [K03118]
* YSS_05920: preprotein translocase subunit YajC [K03210]
* YSS_04415: YidC/Oxa1 family membrane protein insertase [K03217]
